One subsystem of AGORA2 Acinetobacter baumannii Ab33333, a genome-scale metabolic model of Acinetobacter baumannii Ab33333, version 2.01: 12 reactions and 25 genes.

- Acetoacetyl-CoA + Acetate <=> Acetoacetate + Acetyl-CoA in the cytosol. Acetyl-CoA:acetoacetyl-CoA transferase, reversible (EC 2.8.3.8), encoded by unknown gene and W9K_RS13080. MetaNetX MNXR340.
- (R)-Acetoin + CoA + NAD+ <=> Acetaldehyde + Acetyl-CoA + H+ + NADH in the cytosol. acetoin dehydrogenase complex (EC 2.3.1.190), encoded by W9K_RS13245 and W9K_RS13230 and W9K_RS13235 and W9K_RS13240. MetaNetX MNXR9077.
- Acetate + Butanoyl-CoA <=> Acetyl-CoA + Butyrate in the cytosol. Acetyl-CoA:butyrate-CoA transferase, reversible (EC 2.8.3.8), encoded by W9K_RS13080 and unknown gene. MetaNetX MNXR980.
- H+ + trans-Hex-2-enoyl-CoA + NADH <=> Hexanoyl-CoA (n-C6:0CoA) + NAD+ in the cytosol. acyl-CoA dehydrogenase (hexanoyl-CoA) (EC 1.3.8.1), encoded by W9K_RS09800 or W9K_RS06305 or W9K_RS06560 or W9K_RS21270 or W9K_RS10080 or W9K_RS12150. MetaNetX MNXR413.
- R R 2 3 Butanediol + NAD+ <=> (R)-Acetoin + H+ + NADH in the cytosol. R R butanediol dehydrogenase (EC 1.1.1.4), encoded by W9K_RS13220. MetaNetX MNXR79587.
- Hydroxymethylglutaryl-CoA => Acetoacetate + Acetyl-CoA in the cytosol. Hydroxymethylglutaryl-CoA lyase (EC 4.1.3.4), encoded by W9K_RS15050 or W9K_RS14860. MetaNetX MNXR2984.
- D-Malate + NAD+ => CO2 + NADH + Pyruvate in the cytosol. malate decarboxylating oxidoreductase (decarboxylating) (EC 1.1.1.83), encoded by W9K_RS17925 and W9K_RS17925. MetaNetX MNXR3382.
- Acetoacetyl-CoA + H+ + NADPH => (S)-3-hydroxybutanoyl-CoA(4-) + NADP+ in the cytosol. acetoacetyl-CoA reductase reversible, encoded by W9K_RS14930.
- (S)-3-hydroxybutanoyl-CoA(4-) <=> (R)-3-hydroxybutanoyl-CoA(4-) in the cytosol. (S)-3-Hydroxybutanoyl-coa[c] 3-epimerase (EC 5.1.2.3), encoded by W9K_RS20355 or W9K_RS07125. MetaNetX MNXR6494.
- (S,S)-2,3-Butanediol + NAD+ <=> (S)-Acetoin + H+ + NADH in the cytosol. (S,S)-Butane-2,3-diol:NAD+ oxidoreductase (EC 1.1.1.76), encoded by W9K_RS13220 or W9K_RS13225. MetaNetX MNXR7182.
- crotonoyl-CoA(4-) + H+ + NADH <=> Butanoyl-CoA + NAD+ in the cytosol. acyl-CoA dehydrogenase (butanoyl-CoA) (EC 1.3.8.1), encoded by (W9K_RS06305 or W9K_RS09800 or W9K_RS06560 or W9K_RS21270 or W9K_RS10080 or W9K_RS12150) or (W9K_RS10850 or W9K_RS16220 or W9K_RS21310 or W9K_RS14970 or W9K_RS14915). MetaNetX MNXR410.
- Butanoyl-CoA + FAD => crotonoyl-CoA(4-) + FADH2 in the cytosol. acyl-CoA dehydrogenase (butanoyl-CoA), encoded by W9K_RS14840.

Genes: W9K_RS20355, W9K_RS07125, W9K_RS13080, W9K_RS06305, W9K_RS09800, W9K_RS06560, W9K_RS21270, W9K_RS10080, W9K_RS12150, W9K_RS10850, W9K_RS16220, W9K_RS21310, W9K_RS14970, W9K_RS14915, W9K_RS14840, W9K_RS13245, W9K_RS13230, W9K_RS13235, W9K_RS13240, W9K_RS13220, W9K_RS15050, W9K_RS14860, W9K_RS17925, W9K_RS14930, W9K_RS13225

Subsystem: Butanoate metabolism